Model Exported from COBRA Toolbox (emilpaulitz/PCM): MetaCyc:NAD salvage pathway V (PNC V cycle)
Organism: an organism or community that the file does not name
4 reactions and 35 genes.

1. nicotinamide amidohydrolase (R01268), EC 3.5.1.19
   H2O, water + H+, proton + Nicotinamide -> Ammonia + Nicotinate  (chloroplast)
   Genes: GRMZM2G022192_T01.CDS or GRMZM5G819320_T01.CDS or GRMZM2G022192_T03.CDS or GRMZM5G819320_T02.CDS or GRMZM2G022192_T02.CDS or GRMZM2G443495_T02.CDS or GRMZM2G053466_T07.CDS or GRMZM2G169087_T01.CDS or GRMZM2G117614_T01.CDS or GRMZM2G053466_T08.CDS or GRMZM2G117614_T04.CDS or GRMZM2G111309_T01.CDS or GRMZM2G053466_T04.CDS or GRMZM2G443495_T04.CDS or GRMZM2G443495_T05.CDS or GRMZM2G159542_T02.CDS or GRMZM2G117614_T03.CDS or GRMZM2G443495_T01.CDS or GRMZM2G053466_T03.CDS or GRMZM2G159542_T01.CDS or GRMZM2G053466_T01.CDS or GRMZM2G053466_T02.CDS or GRMZM2G103825_T01.CDS or GRMZM2G023023_T01.CDS or GRMZM2G053466_T06.CDS or GRMZM2G443495_T03.CDS or GRMZM2G117614_T02.CDS or GRMZM2G053466_T05.CDS
   Note: Evidence and GPR from Uniprot or BRENDA

2. 5-phospho-alpha-D-ribose 1-diphosphate:nicotinate ligase (ADP, diphosphate-forming) (R01724), EC 6.3.4.21
   H2O, water + Adenosine 5-triphosphate + 5-Phosphoribosyl 1-pyrophosphate + Nicotinate -> Adenosine 5-diphosphate + Orthophosphate + Diphosphate, Pyrophosphate + H+, proton + Nicotinic acid ribonucleotide  (chloroplast)
   Genes: Potri.007G045400 or Potri.005G139800
   Note: Evidence and GPR from Uniprot or BRENDA

3. ATP:nicotinamide-nucleotide adenylyltransferase (R03005), EC 2.7.7.1, 2.7.7.18
   Adenosine 5-triphosphate + H+, proton + Nicotinic acid ribonucleotide -> Diphosphate, Pyrophosphate + Deamino-NAD+  (chloroplast)
   Genes: Potri.005G032300 or Potri.013G021900 or Potri.T047200
   Note: Evidence and GPR from Uniprot or BRENDA

4. deamido-NAD+:L-glutamine amido-ligase (AMP-forming) (R00257), EC 6.3.5.1
   H2O, water + Adenosine 5-triphosphate + Glutamine + Deamino-NAD+ -> NAD+ + Diphosphate, Pyrophosphate + Adenosine 5-monophosphate + Glutamate + H+, proton  (chloroplast)
   Genes: Potri.003G143700 or Potri.001G087400
   Note: Evidence and GPR from Uniprot or BRENDA

Genes: GRMZM2G022192_T01.CDS, GRMZM5G819320_T01.CDS, GRMZM2G022192_T03.CDS, GRMZM5G819320_T02.CDS, GRMZM2G022192_T02.CDS, GRMZM2G443495_T02.CDS, GRMZM2G053466_T07.CDS, GRMZM2G169087_T01.CDS, GRMZM2G117614_T01.CDS, GRMZM2G053466_T08.CDS, GRMZM2G117614_T04.CDS, GRMZM2G111309_T01.CDS, GRMZM2G053466_T04.CDS, GRMZM2G443495_T04.CDS, GRMZM2G443495_T05.CDS, GRMZM2G159542_T02.CDS, GRMZM2G117614_T03.CDS, GRMZM2G443495_T01.CDS, GRMZM2G053466_T03.CDS, GRMZM2G159542_T01.CDS, GRMZM2G053466_T01.CDS, GRMZM2G053466_T02.CDS, GRMZM2G103825_T01.CDS, GRMZM2G023023_T01.CDS, GRMZM2G053466_T06.CDS, GRMZM2G443495_T03.CDS, GRMZM2G117614_T02.CDS, GRMZM2G053466_T05.CDS, Potri.003G143700, Potri.001G087400, Potri.007G045400, Potri.005G139800, Potri.005G032300, Potri.013G021900, Potri.T047200